One subsystem of The Consensus Genome-Scale Metabolic Model of Yeast (hongzhonglu/digital_cell_course), a genome-scale metabolic model of Saccharomyces cerevisiae S288C: 122 reactions and 27 genes.

1. alcohol dehydrogenase (glycerol, NADP), EC 1.1.1.-, 1.1.1.21
   D-glyceraldehyde + H+ + NADPH → glycerol + NADP(+)  (cytoplasm)
   Genes: YPR1 or GRE3
   Evidence: PMID 12210903

2. glycerol dehydrogenase (NADP-dependent), EC 1.1.1.156
   glycerol + NADP(+) → glycerone + H+ + NADPH  (cytoplasm)
   Genes: GCY1
   Evidence: PMID 11113971

3. dihydroxyacetone kinase, EC 2.7.1.28, 2.7.1.29
   ATP + glycerone → ADP + dihydroxyacetone phosphate + H+  (cytoplasm)
   Genes: DAK2 or DAK1

4. glycerol-3-phosphatase, EC 3.1.3.21
   glycerol 3-phosphate + H2O → glycerol + phosphate  (cytoplasm)
   Genes: GPP2 or GPP1

5. glycerol-3-phosphate acyltransferase (16:0), ER membrane, EC 2.3.1.15, 2.3.1.42
   2 H+ + palmitoyl-CoA + glycerol 3-phosphate → CoA + 1-acyl-sn-glycerol 3-phosphate (16:0)  (endoplasmic reticulum membrane)
   Genes: SCT1 or GPT2
   Evidence: PMID 22345606
   Note: model.S(1281,1000) curated (PR #222)

6. 1-acyl-sn-glycerol-3-phosphate acyltransferase (1-16:0, 2-16:1), ER membrane, EC 2.3.1.23, 2.3.1.51
   palmitoleoyl-CoA(4-) + 1-acyl-sn-glycerol 3-phosphate (16:0) → CoA + phosphatidate (1-16:0, 2-16:1)  (endoplasmic reticulum membrane)
   Genes: ALE1
   Evidence: PMID 22345606

7. 1-acyl-sn-glycerol-3-phosphate acyltransferase (1-16:0, 2-18:1), ER membrane, EC 2.3.1.23, 2.3.1.51
   oleoyl-CoA + 1-acyl-sn-glycerol 3-phosphate (16:0) → CoA + phosphatidate (1-16:0, 2-18:1)  (endoplasmic reticulum membrane)
   Genes: SLC1 or ALE1
   Evidence: PMID 22345606

8. glycerol-3-phosphate acyltransferase (16:1), ER membrane, EC 2.3.1.15, 2.3.1.42
   2 H+ + palmitoleoyl-CoA(4-) + glycerol 3-phosphate → CoA + 1-acyl-sn-glycerol 3-phosphate (16:1)  (endoplasmic reticulum membrane)
   Genes: SCT1 or GPT2
   Evidence: PMID 22345606
   Note: model.S(1281,1001) curated (PR #222)

9. 1-acyl-sn-glycerol-3-phosphate acyltransferase (1-16:1, 2-16:1), ER membrane, EC 2.3.1.23, 2.3.1.51
   palmitoleoyl-CoA(4-) + 1-acyl-sn-glycerol 3-phosphate (16:1) → CoA + phosphatidate (1-16:1, 2-16:1)  (endoplasmic reticulum membrane)
   Genes: ALE1
   Evidence: PMID 22345606

10. PA phosphatase (1-16:1, 2-16:1), ER membrane, EC 3.1.3.4
   H2O + phosphatidate (1-16:1, 2-16:1) → 2 H+ + phosphate + diglyceride (1-16:1, 2-16:1)  (endoplasmic reticulum membrane)
   Genes: PAH1
   Evidence: PMID 22345606
   Note: model.S(1281,1038) curated (PR #222)

11. diacylglycerol acyltransferase (1-16:1, 2-16:1, 3-16:1), ER membrane, EC 2.3.1.20, 2.3.1.22, 2.3.1.26
   palmitoleoyl-CoA(4-) + diglyceride (1-16:1, 2-16:1) → CoA + triglyceride (1-16:1, 2-16:1, 3-16:1)  (endoplasmic reticulum membrane)
   Genes: ARE1 or ARE2 or DGA1
   Evidence: PMID 22345606

12. 1-acyl-sn-glycerol-3-phosphate acyltransferase (1-16:1, 2-18:1), ER membrane, EC 2.3.1.23, 2.3.1.51
   oleoyl-CoA + 1-acyl-sn-glycerol 3-phosphate (16:1) → CoA + phosphatidate (1-16:1, 2-18:1)  (endoplasmic reticulum membrane)
   Genes: SLC1 or ALE1
   Evidence: PMID 22345606

13. glycerol-3-phosphate acyltransferase (18:0), ER membrane, EC 2.3.1.15, 2.3.1.42
   2 H+ + stearoyl-CoA + glycerol 3-phosphate → CoA + 1-acyl-sn-glycerol 3-phosphate (18:0)  (endoplasmic reticulum membrane)
   Genes: GPT2
   Evidence: PMID 22345606
   Note: model.S(1281,1002) curated (PR #222)

14. 1-acyl-sn-glycerol-3-phosphate acyltransferase (1-18:0, 2-16:1), ER membrane, EC 2.3.1.23, 2.3.1.51
   palmitoleoyl-CoA(4-) + 1-acyl-sn-glycerol 3-phosphate (18:0) → CoA + phosphatidate (1-18:0, 2-16:1)  (endoplasmic reticulum membrane)
   Genes: ALE1
   Evidence: PMID 22345606

15. 1-acyl-sn-glycerol-3-phosphate acyltransferase (1-18:0, 2-18:1), ER membrane, EC 2.3.1.23, 2.3.1.51
   oleoyl-CoA + 1-acyl-sn-glycerol 3-phosphate (18:0) → CoA + phosphatidate (1-18:0, 2-18:1)  (endoplasmic reticulum membrane)
   Genes: SLC1 or ALE1
   Evidence: PMID 22345606

16. glycerol-3-phosphate acyltransferase (18:0), lipid particle, EC 2.3.1.15, 2.3.1.42
   glycerol 3-phosphate [lipid particle] + 2 H+ [endoplasmic reticulum membrane] + stearoyl-CoA [lipid particle] → CoA [lipid particle] + 1-acyl-sn-glycerol 3-phosphate (18:0) [lipid particle]
   Genes: GPT2
   Evidence: PMID 22345606
   Note: model.S(1281,1010) curated (PR #222)

17. 1-acyl-sn-glycerol-3-phosphate acyltransferase (1-18:0, 2-18:1), lipid particle, EC 2.3.1.51, 3.1.1.3
   oleoyl-CoA + 1-acyl-sn-glycerol 3-phosphate (18:0) → CoA + phosphatidate (1-18:0, 2-18:1)  (lipid particle)
   Genes: SLC1 or TGL4 or TGL5
   Evidence: PMID 22345606

18. 1-acyl-sn-glycerol-3-phosphate acyltransferase (1-18:1, 2-18:1), ER membrane, EC 2.3.1.23, 2.3.1.51
   oleoyl-CoA + 1-acyl-sn-glycerol 3-phosphate (18:1) → CoA + phosphatidate (1-18:1, 2-18:1)  (endoplasmic reticulum membrane)
   Genes: SLC1 or ALE1
   Evidence: PMID 22345606

19. 1-acyl-sn-glycerol-3-phosphate acyltransferase (1-16:0, 2-18:1), lipid particle, EC 2.3.1.51, 3.1.1.3
   oleoyl-CoA + 1-acyl-sn-glycerol 3-phosphate (16:0) → CoA + phosphatidate (1-16:0, 2-18:1)  (lipid particle)
   Genes: SLC1 or TGL4 or TGL5
   Evidence: PMID 22345606

20. 1-acyl-sn-glycerol-3-phosphate acyltransferase (1-16:1, 2-18:1), lipid particle, EC 2.3.1.51, 3.1.1.3
   oleoyl-CoA + 1-acyl-sn-glycerol 3-phosphate (16:1) → CoA + phosphatidate (1-16:1, 2-18:1)  (lipid particle)
   Genes: SLC1 or TGL4 or TGL5
   Evidence: PMID 22345606

21. 1-acyl-sn-glycerol-3-phosphate acyltransferase (1-18:1, 2-18:1), lipid particle, EC 2.3.1.51, 3.1.1.3
   oleoyl-CoA + 1-acyl-sn-glycerol 3-phosphate (18:1) → CoA + phosphatidate (1-18:1, 2-18:1)  (lipid particle)
   Genes: SLC1 or TGL4 or TGL5
   Evidence: PMID 22345606

22. lysoPA phosphatase (16:0), cytoplasm
   H2O + 1-acyl-sn-glycerol 3-phosphate (16:0) → 2 H+ + phosphate + 1-monoglyceride (16:0)  (cytoplasm)
   Genes: PHM8
   Evidence: PMID 22345606
   Note: model.S(601,1914) curated (PR #222)

23. lysoPA phosphatase (16:1), cytoplasm
   H2O + 1-acyl-sn-glycerol 3-phosphate (16:1) → 2 H+ + phosphate + 1-monoglyceride (16:1)  (cytoplasm)
   Genes: PHM8
   Evidence: PMID 22345606
   Note: model.S(601,1915) curated (PR #222)

24. lysoPA phosphatase (18:0), cytoplasm
   H2O + 1-acyl-sn-glycerol 3-phosphate (18:0) → 2 H+ + phosphate + 1-monoglyceride (18:0)  (cytoplasm)
   Genes: PHM8
   Evidence: PMID 22345606
   Note: model.S(601,1916) curated (PR #222)

25. lysoPA phosphatase (18:1), cytoplasm
   H2O + 1-acyl-sn-glycerol 3-phosphate (18:1) → 2 H+ + phosphate + 1-monoglyceride (18:1)  (cytoplasm)
   Genes: PHM8
   Evidence: PMID 22345606
   Note: model.S(601,1917) curated (PR #222)

26. lysoPA phosphatase (16:0), vacuolar membrane, EC 3.1.3.4, 3.1.3.81
   H2O + 1-acyl-sn-glycerol 3-phosphate (16:0) → phosphate + 2 H+ + 1-monoglyceride (16:0)  (vacuolar membrane)
   Genes: DPP1
   Evidence: PMID 22345606
   Note: model.S(1658,1918) curated (PR #222)

27. lysoPA phosphatase (16:1), vacuolar membrane, EC 3.1.3.4, 3.1.3.81
   H2O + 1-acyl-sn-glycerol 3-phosphate (16:1) → phosphate + 2 H+ + 1-monoglyceride (16:1)  (vacuolar membrane)
   Genes: DPP1
   Evidence: PMID 22345606
   Note: model.S(1658,1919) curated (PR #222)

28. lysoPA phosphatase (18:0), vacuolar membrane, EC 3.1.3.4, 3.1.3.81
   H2O + 1-acyl-sn-glycerol 3-phosphate (18:0) → phosphate + 2 H+ + 1-monoglyceride (18:0)  (vacuolar membrane)
   Genes: DPP1
   Evidence: PMID 22345606
   Note: model.S(1658,1920) curated (PR #222)

29. lysoPA phosphatase (18:1), vacuolar membrane, EC 3.1.3.4, 3.1.3.81
   H2O + 1-acyl-sn-glycerol 3-phosphate (18:1) → phosphate + 2 H+ + 1-monoglyceride (18:1)  (vacuolar membrane)
   Genes: DPP1
   Evidence: PMID 22345606
   Note: model.S(1658,1921) curated (PR #222)

30. lysoPA phosphatase (16:0), Golgi membrane, EC 3.1.3.-, 3.1.3.4
   H2O + 1-acyl-sn-glycerol 3-phosphate (16:0) → phosphate + 2 H+ + 1-monoglyceride (16:0)  (Golgi membrane)
   Genes: LPP1
   Evidence: PMID 22345606
   Note: model.S(1640,1922) curated (PR #222)

31. lysoPA phosphatase (16:1), Golgi membrane, EC 3.1.3.-, 3.1.3.4
   H2O + 1-acyl-sn-glycerol 3-phosphate (16:1) → phosphate + 2 H+ + 1-monoglyceride (16:1)  (Golgi membrane)
   Genes: LPP1
   Evidence: PMID 22345606
   Note: model.S(1640,1923) curated (PR #222)

32. lysoPA phosphatase (18:0), Golgi membrane, EC 3.1.3.-, 3.1.3.4
   H2O + 1-acyl-sn-glycerol 3-phosphate (18:0) → phosphate + 2 H+ + 1-monoglyceride (18:0)  (Golgi membrane)
   Genes: LPP1
   Evidence: PMID 22345606
   Note: model.S(1640,1924) curated (PR #222)

33. lysoPA phosphatase (18:1), Golgi membrane, EC 3.1.3.-, 3.1.3.4
   H2O + 1-acyl-sn-glycerol 3-phosphate (18:1) → phosphate + 2 H+ + 1-monoglyceride (18:1)  (Golgi membrane)
   Genes: LPP1
   Evidence: PMID 22345606
   Note: model.S(1640,1925) curated (PR #222)

34. TAG lipase (1-16:0, 2-16:1, 3-16:0), lipid particle, EC 3.1.1.-, 3.1.1.3
   triglyceride (1-16:0, 2-16:1, 3-16:0) + H2O → H+ + palmitate + diglyceride (1-16:0, 2-16:1)  (lipid particle)
   Genes: LDH1 or TGL4 or TGL3 or TGL5 or ATG15
   Evidence: PMID 22345606

35. TAG lipase (1-16:0, 2-16:1, 3-16:1), lipid particle, EC 3.1.1.-, 3.1.1.3
   triglyceride (1-16:0, 2-16:1, 3-16:1) + H2O → H+ + palmitoleate + diglyceride (1-16:0, 2-16:1)  (lipid particle)
   Genes: LDH1 or TGL4 or TGL3 or TGL5
   Evidence: PMID 22345606

36. TAG lipase (1-16:0, 2-16:1, 3-18:0), lipid particle, EC 3.1.1.-, 3.1.1.3
   triglyceride (1-16:0, 2-16:1, 3-18:0) + H2O → H+ + stearate + diglyceride (1-16:0, 2-16:1)  (lipid particle)
   Genes: LDH1 or TGL4 or TGL3 or TGL5
   Evidence: PMID 22345606

37. TAG lipase (1-16:0, 2-16:1, 3-18:1), lipid particle, EC 3.1.1.-, 3.1.1.3
   triglyceride (1-16:0, 2-16:1, 3-18:1) + H2O → H+ + oleate + diglyceride (1-16:0, 2-16:1)  (lipid particle)
   Genes: LDH1 or TGL4 or TGL3 or TGL5
   Evidence: PMID 22345606

38. TAG lipase (1-16:1, 2-16:1, 3-16:0), lipid particle, EC 3.1.1.-, 3.1.1.3
   triglyceride (1-16:1, 2-16:1, 3-16:0) + H2O → H+ + palmitate + diglyceride (1-16:1, 2-16:1)  (lipid particle)
   Genes: LDH1 or TGL4 or TGL3 or TGL5
   Evidence: PMID 22345606

39. DAG lipase (1-16:1, 2-16:1), lipid particle, EC 3.1.1.3
   diglyceride (1-16:1, 2-16:1) + H2O → H+ + palmitoleate + 1-monoglyceride (16:1)  (lipid particle)
   Genes: ATG15 or TGL3
   Evidence: PMID 22345606

40. MAG lipase (1-16:1), lipid particle, EC 3.1.1.23
   H2O + 1-monoglyceride (16:1) → H+ + palmitoleate + glycerol  (lipid particle)
   Genes: YJU3
   Evidence: PMID 22345606

41. TAG lipase (1-16:1, 2-16:1, 3-16:1), lipid particle, EC 3.1.1.-, 3.1.1.3
   triglyceride (1-16:1, 2-16:1, 3-16:1) + H2O → H+ + palmitoleate + diglyceride (1-16:1, 2-16:1)  (lipid particle)
   Genes: LDH1 or TGL4 or TGL3 or TGL5
   Evidence: PMID 22345606

42. TAG lipase (1-16:1, 2-16:1, 3-18:0), lipid particle, EC 3.1.1.-, 3.1.1.3
   triglyceride (1-16:1, 2-16:1, 3-18:0) + H2O → H+ + stearate + diglyceride (1-16:1, 2-16:1)  (lipid particle)
   Genes: LDH1 or TGL4 or TGL3 or TGL5
   Evidence: PMID 22345606

43. TAG lipase (1-16:1, 2-16:1, 3-18:1), lipid particle, EC 3.1.1.-, 3.1.1.3
   triglyceride (1-16:1, 2-16:1, 3-18:1) + H2O → H+ + oleate + diglyceride (1-16:1, 2-16:1)  (lipid particle)
   Genes: LDH1 or TGL4 or TGL3 or TGL5
   Evidence: PMID 22345606

44. TAG lipase (1-18:0, 2-16:1, 3-16:0), lipid particle, EC 3.1.1.-, 3.1.1.3
   triglyceride (1-18:0, 2-16:1, 3-16:0) + H2O → H+ + palmitate + diglyceride (1-18:0, 2-16:1)  (lipid particle)
   Genes: LDH1 or TGL4 or TGL3 or TGL5
   Evidence: PMID 22345606

45. TAG lipase (1-18:0, 2-16:1, 3-16:1), lipid particle, EC 3.1.1.-, 3.1.1.3
   triglyceride (1-18:0, 2-16:1, 3-16:1) + H2O → H+ + palmitoleate + diglyceride (1-18:0, 2-16:1)  (lipid particle)
   Genes: LDH1 or TGL4 or TGL3 or TGL5
   Evidence: PMID 22345606

46. TAG lipase (1-18:0, 2-16:1, 3-18:0), lipid particle, EC 3.1.1.-, 3.1.1.3
   triglyceride (1-18:0, 2-16:1, 3-18:0) + H2O → H+ + stearate + diglyceride (1-18:0, 2-16:1)  (lipid particle)
   Genes: LDH1 or TGL4 or TGL3 or TGL5
   Evidence: PMID 22345606

47. TAG lipase (1-18:0, 2-16:1, 3-18:1), lipid particle, EC 3.1.1.-, 3.1.1.3
   triglyceride (1-18:0, 2-16:1, 3-18:1) + H2O → H+ + oleate + diglyceride (1-18:0, 2-16:1)  (lipid particle)
   Genes: LDH1 or TGL4 or TGL3 or TGL5
   Evidence: PMID 22345606

48. TAG lipase (1-18:1, 2-16:1, 3-16:0), lipid particle, EC 3.1.1.-, 3.1.1.3
   triglyceride (1-18:1, 2-16:1, 3-16:0) + H2O → H+ + palmitate + diglyceride (1-18:1, 2-16:1)  (lipid particle)
   Genes: LDH1 or TGL4 or TGL3 or TGL5
   Evidence: PMID 22345606

49. TAG lipase (1-18:1, 2-16:1, 3-16:1), lipid particle, EC 3.1.1.-, 3.1.1.3
   triglyceride (1-18:1, 2-16:1, 3-16:1) + H2O → H+ + palmitoleate + diglyceride (1-18:1, 2-16:1)  (lipid particle)
   Genes: LDH1 or TGL4 or TGL3 or TGL5
   Evidence: PMID 22345606

50. TAG lipase (1-18:1, 2-16:1, 3-18:0), lipid particle, EC 3.1.1.-, 3.1.1.3
   triglyceride (1-18:1, 2-16:1, 3-18:0) + H2O → H+ + stearate + diglyceride (1-18:1, 2-16:1)  (lipid particle)
   Genes: LDH1 or TGL4 or TGL3 or TGL5
   Evidence: PMID 22345606

51. TAG lipase (1-18:1, 2-16:1, 3-18:1), lipid particle, EC 3.1.1.-, 3.1.1.3
   triglyceride (1-18:1, 2-16:1, 3-18:1) + H2O → H+ + oleate + diglyceride (1-18:1, 2-16:1)  (lipid particle)
   Genes: LDH1 or TGL4 or TGL3 or TGL5
   Evidence: PMID 22345606

52. TAG lipase (1-16:0, 2-18:1, 3-16:0), lipid particle, EC 3.1.1.-, 3.1.1.3
   triglyceride (1-16:0, 2-18:1, 3-16:0) + H2O → H+ + palmitate + diglyceride (1-16:0, 2-18:1)  (lipid particle)
   Genes: LDH1 or TGL4 or TGL3 or TGL5
   Evidence: PMID 22345606

53. TAG lipase (1-16:0, 2-18:1, 3-16:1), lipid particle, EC 3.1.1.-, 3.1.1.3
   triglyceride (1-16:0, 2-18:1, 3-16:1) + H2O → H+ + palmitoleate + diglyceride (1-16:0, 2-18:1)  (lipid particle)
   Genes: LDH1 or TGL4 or TGL3 or TGL5
   Evidence: PMID 22345606

54. TAG lipase (1-16:0, 2-18:1, 3-18:0), lipid particle, EC 3.1.1.-, 3.1.1.3
   triglyceride (1-16:0, 2-18:1, 3-18:0) + H2O → H+ + stearate + diglyceride (1-16:0, 2-18:1)  (lipid particle)
   Genes: LDH1 or TGL4 or TGL3 or TGL5
   Evidence: PMID 22345606

55. TAG lipase (1-16:0, 2-18:1, 3-18:1), lipid particle, EC 3.1.1.-, 3.1.1.3
   triglyceride (1-16:0, 2-18:1, 3-18:1) + H2O → H+ + oleate + diglyceride (1-16:0, 2-18:1)  (lipid particle)
   Genes: LDH1 or TGL4 or TGL3 or TGL5
   Evidence: PMID 22345606

56. TAG lipase (1-16:1, 2-18:1, 3-16:0), lipid particle, EC 3.1.1.-, 3.1.1.3
   triglyceride (1-16:1, 2-18:1, 3-16:0) + H2O → H+ + palmitate + diglyceride (1-16:1, 2-18:1)  (lipid particle)
   Genes: LDH1 or TGL4 or TGL3 or TGL5
   Evidence: PMID 22345606

57. TAG lipase (1-16:1, 2-18:1, 3-16:1), lipid particle, EC 3.1.1.-, 3.1.1.3
   triglyceride (1-16:1, 2-18:1, 3-16:1) + H2O → H+ + palmitoleate + diglyceride (1-16:1, 2-18:1)  (lipid particle)
   Genes: LDH1 or TGL4 or TGL3 or TGL5
   Evidence: PMID 22345606

58. TAG lipase (1-16:1, 2-18:1, 3-18:0), lipid particle, EC 3.1.1.-, 3.1.1.3
   triglyceride (1-16:1, 2-18:1, 3-18:0) + H2O → H+ + stearate + diglyceride (1-16:1, 2-18:1)  (lipid particle)
   Genes: LDH1 or TGL4 or TGL3 or TGL5
   Evidence: PMID 22345606

59. TAG lipase (1-16:1, 2-18:1, 3-18:1), lipid particle, EC 3.1.1.-, 3.1.1.3
   triglyceride (1-16:1, 2-18:1, 3-18:1) + H2O → H+ + oleate + diglyceride (1-16:1, 2-18:1)  (lipid particle)
   Genes: LDH1 or TGL4 or TGL3 or TGL5
   Evidence: PMID 22345606

60. TAG lipase (1-18:0, 2-18:1, 3-16:0), lipid particle, EC 3.1.1.-, 3.1.1.3
   triglyceride (1-18:0, 2-18:1, 3-16:0) + H2O → H+ + palmitate + diglyceride (1-18:0, 2-18:1)  (lipid particle)
   Genes: LDH1 or TGL4 or TGL3 or TGL5
   Evidence: PMID 22345606

61. TAG lipase (1-18:0, 2-18:1, 3-16:1), lipid particle, EC 3.1.1.-, 3.1.1.3
   triglyceride (1-18:0, 2-18:1, 3-16:1) + H2O → H+ + palmitoleate + diglyceride (1-18:0, 2-18:1)  (lipid particle)
   Genes: LDH1 or TGL4 or TGL3 or TGL5
   Evidence: PMID 22345606

62. TAG lipase (1-18:0, 2-18:1, 3-18:0), lipid particle, EC 3.1.1.-, 3.1.1.3
   triglyceride (1-18:0, 2-18:1, 3-18:0) + H2O → H+ + stearate + diglyceride (1-18:0, 2-18:1)  (lipid particle)
   Genes: LDH1 or TGL4 or TGL3 or TGL5
   Evidence: PMID 22345606

63. TAG lipase (1-18:0, 2-18:1, 3-18:1), lipid particle, EC 3.1.1.-, 3.1.1.3
   triglyceride (1-18:0, 2-18:1, 3-18:1) + H2O → H+ + oleate + diglyceride (1-18:0, 2-18:1)  (lipid particle)
   Genes: LDH1 or TGL4 or TGL3 or TGL5
   Evidence: PMID 22345606

64. TAG lipase (1-18:1, 2-18:1, 3-16:0), lipid particle, EC 3.1.1.-, 3.1.1.3
   triglyceride (1-18:1, 2-18:1, 3-16:0) + H2O → H+ + palmitate + diglyceride (1-18:1, 2-18:1)  (lipid particle)
   Genes: LDH1 or TGL4 or TGL3 or TGL5
   Evidence: PMID 22345606

65. TAG lipase (1-18:1, 2-18:1, 3-16:1), lipid particle, EC 3.1.1.-, 3.1.1.3
   triglyceride (1-18:1, 2-18:1, 3-16:1) + H2O → H+ + palmitoleate + diglyceride (1-18:1, 2-18:1)  (lipid particle)
   Genes: LDH1 or TGL4 or TGL3 or TGL5
   Evidence: PMID 22345606

66. TAG lipase (1-18:1, 2-18:1, 3-18:0), lipid particle, EC 3.1.1.-, 3.1.1.3
   triglyceride (1-18:1, 2-18:1, 3-18:0) + H2O → H+ + stearate + diglyceride (1-18:1, 2-18:1)  (lipid particle)
   Genes: LDH1 or TGL4 or TGL3 or TGL5
   Evidence: PMID 22345606

67. TAG lipase (1-18:1, 2-18:1, 3-18:1), lipid particle, EC 3.1.1.-, 3.1.1.3
   triglyceride (1-18:1, 2-18:1, 3-18:1) + H2O → H+ + oleate + diglyceride (1-18:1, 2-18:1)  (lipid particle)
   Genes: LDH1 or TGL4 or TGL3 or TGL5
   Evidence: PMID 22345606

68. MAG lipase (1-16:0), lipid particle, EC 3.1.1.23
   H2O + 1-monoglyceride (16:0) → H+ + palmitate + glycerol  (lipid particle)
   Genes: YJU3
   Evidence: PMID 22345606

69. MAG lipase (1-18:0), lipid particle, EC 3.1.1.23
   H2O + 1-monoglyceride (18:0) → H+ + stearate + glycerol  (lipid particle)
   Genes: YJU3
   Evidence: PMID 22345606

70. MAG lipase (1-18:1), lipid particle, EC 3.1.1.23
   H2O + 1-monoglyceride (18:1) → H+ + oleate + glycerol  (lipid particle)
   Genes: YJU3
   Evidence: PMID 22345606

71. acyl-CoA:sn-glycerol-3-phosphate 1-O-acyltransferase, EC 2.3.1.51
   Acyl-CoA + 1-acyl-sn-glycerol 3-phosphate ⇌ CoA + 1,2-diacyl-sn-glycerol 3-phosphate  (endoplasmic reticulum)
   Genes: ICT1 or LOA1
   Note: added after new annotation (PR #142)

72. D-Glyceraldehyde:NAD+ oxidoreductase, EC 1.2.1.3
   D-glyceraldehyde + H2O + NAD ⇌ 2 H+ + NADH + D-Glycerate  (cytoplasm)
   Genes: HFD1
   Note: added after new annotation (PR #142)

73. Glycerol-2-phosphate phosphohydrolase, EC 3.1.3.19
   H2O + glycerol 2-phosphate(2-) → glycerol + phosphate  (cytoplasm)
   Note: added after the Biolog update (PR #149); rhea:13105;glycerol 2-phosphate(2-)_P Source

74. glycerol-1-phosphate phosphohydrolase
   H2O + glycerol 1-phosphate → glycerol + phosphate  (cytoplasm)
   Genes: GPP1 or GPP2
   Note: added after the Biolog update (PR #149); glycerol 1-phosphate_P Source

75. PA phosphatase (1-16:0, 2-16:1), vacuolar membrane, EC 3.1.3.4, 3.1.3.81
   phosphatidate (1-16:0, 2-16:1) + H2O → phosphate + diglyceride (1-16:0, 2-16:1) + 2 H+  (vacuolar membrane)
   Genes: DPP1
   Evidence: PMID 22345606
   Note: model.S(1658,1044) curated (PR #222)

76. PA phosphatase (1-16:0, 2-18:1), vacuolar membrane, EC 3.1.3.4, 3.1.3.81
   H2O + phosphatidate (1-16:0, 2-18:1) → phosphate + diglyceride (1-16:0, 2-18:1) + 2 H+  (vacuolar membrane)
   Genes: DPP1
   Evidence: PMID 22345606
   Note: model.S(1658,1045) curated (PR #222)

77. PA phosphatase (1-16:1, 2-16:1), vacuolar membrane, EC 3.1.3.4, 3.1.3.81
   H2O + phosphatidate (1-16:1, 2-16:1) → phosphate + diglyceride (1-16:1, 2-16:1) + 2 H+  (vacuolar membrane)
   Genes: DPP1
   Evidence: PMID 22345606
   Note: model.S(1658,1046) curated (PR #222)

78. PA phosphatase (1-16:1, 2-18:1), vacuolar membrane, EC 3.1.3.4, 3.1.3.81
   H2O + phosphatidate (1-16:1, 2-18:1) → phosphate + diglyceride (1-16:1, 2-18:1) + 2 H+  (vacuolar membrane)
   Genes: DPP1
   Evidence: PMID 22345606
   Note: model.S(1658,1047) curated (PR #222)

79. PA phosphatase (1-18:0, 2-16:1), vacuolar membrane, EC 3.1.3.4, 3.1.3.81
   H2O + phosphatidate (1-18:0, 2-16:1) → phosphate + diglyceride (1-18:0, 2-16:1) + 2 H+  (vacuolar membrane)
   Genes: DPP1
   Evidence: PMID 22345606
   Note: model.S(1658,1048) curated (PR #222)

80. PA phosphatase (1-18:0, 2-18:1), vacuolar membrane, EC 3.1.3.4, 3.1.3.81
   H2O + phosphatidate (1-18:0, 2-18:1) → phosphate + diglyceride (1-18:0, 2-18:1) + 2 H+  (vacuolar membrane)
   Genes: DPP1
   Evidence: PMID 22345606
   Note: model.S(1658,1049) curated (PR #222)

81. PA phosphatase (1-18:1, 2-16:1), vacuolar membrane, EC 3.1.3.4, 3.1.3.81
   H2O + phosphatidate (1-18:1, 2-16:1) → phosphate + diglyceride (1-18:1, 2-16:1) + 2 H+  (vacuolar membrane)
   Genes: DPP1
   Evidence: PMID 22345606
   Note: model.S(1658,1050) curated (PR #222)

82. PA phosphatase (1-18:1, 2-18:1), vacuolar membrane, EC 3.1.3.4, 3.1.3.81
   H2O + phosphatidate (1-18:1, 2-18:1) → phosphate + diglyceride (1-18:1, 2-18:1) + 2 H+  (vacuolar membrane)
   Genes: DPP1
   Evidence: PMID 22345606
   Note: model.S(1658,1051) curated (PR #222)

83. PA phosphatase (1-16:0, 2-16:1), Golgi membrane, EC 3.1.3.-, 3.1.3.4
   phosphatidate (1-16:0, 2-16:1) + H2O → phosphate + diglyceride (1-16:0, 2-16:1) + 2 H+  (Golgi membrane)
   Genes: LPP1
   Evidence: PMID 22345606
   Note: model.S(1640,1052) curated (PR #222)

84. PA phosphatase (1-16:0, 2-18:1), Golgi membrane, EC 3.1.3.-, 3.1.3.4
   H2O + phosphatidate (1-16:0, 2-18:1) → phosphate + diglyceride (1-16:0, 2-18:1) + 2 H+  (Golgi membrane)
   Genes: LPP1
   Evidence: PMID 22345606
   Note: model.S(1640,1053) curated (PR #222)

85. PA phosphatase (1-16:1, 2-16:1), Golgi membrane, EC 3.1.3.-, 3.1.3.4
   H2O + phosphatidate (1-16:1, 2-16:1) → phosphate + diglyceride (1-16:1, 2-16:1) + 2 H+  (Golgi membrane)
   Genes: LPP1
   Evidence: PMID 22345606
   Note: model.S(1640,1054) curated (PR #222)

86. PA phosphatase (1-16:1, 2-18:1), Golgi membrane, EC 3.1.3.-, 3.1.3.4
   H2O + phosphatidate (1-16:1, 2-18:1) → phosphate + diglyceride (1-16:1, 2-18:1) + 2 H+  (Golgi membrane)
   Genes: LPP1
   Evidence: PMID 22345606
   Note: model.S(1640,1055) curated (PR #222)

87. PA phosphatase (1-18:0, 2-16:1), Golgi membrane, EC 3.1.3.-, 3.1.3.4
   H2O + phosphatidate (1-18:0, 2-16:1) → phosphate + diglyceride (1-18:0, 2-16:1) + 2 H+  (Golgi membrane)
   Genes: LPP1
   Evidence: PMID 22345606
   Note: model.S(1640,1056) curated (PR #222)

88. PA phosphatase (1-18:0, 2-18:1), Golgi membrane, EC 3.1.3.-, 3.1.3.4
   H2O + phosphatidate (1-18:0, 2-18:1) → phosphate + diglyceride (1-18:0, 2-18:1) + 2 H+  (Golgi membrane)
   Genes: LPP1
   Evidence: PMID 22345606
   Note: model.S(1640,1057) curated (PR #222)

89. PA phosphatase (1-18:1, 2-16:1), Golgi membrane, EC 3.1.3.-, 3.1.3.4
   H2O + phosphatidate (1-18:1, 2-16:1) → phosphate + diglyceride (1-18:1, 2-16:1) + 2 H+  (Golgi membrane)
   Genes: LPP1
   Evidence: PMID 22345606
   Note: model.S(1640,1058) curated (PR #222)

90. PA phosphatase (1-18:1, 2-18:1), Golgi membrane, EC 3.1.3.-, 3.1.3.4
   H2O + phosphatidate (1-18:1, 2-18:1) → phosphate + diglyceride (1-18:1, 2-18:1) + 2 H+  (Golgi membrane)
   Genes: LPP1
   Evidence: PMID 22345606
   Note: model.S(1640,1059) curated (PR #222)

91. DGPP phosphatase (1-16:0, 2-16:1), vacuolar membrane, EC 3.1.3.4, 3.1.3.81
   H2O + 1,2-diacylglycerol 3-diphosphate (1-16:0, 2-16:1) → phosphatidate (1-16:0, 2-16:1) + phosphate + 2 H+  (vacuolar membrane)
   Genes: DPP1
   Evidence: PMID 22345606
   Note: model.S(1658,1898) curated (PR #222)

92. PA kinase (1-16:0, 2-16:1), vacuolar membrane
   phosphatidate (1-16:0, 2-16:1) + H+ + ATP ⇌ ADP + 1,2-diacylglycerol 3-diphosphate (1-16:0, 2-16:1)  (vacuolar membrane)
   Note: model.S(1658,2942) curated (PR #222)

93. DGPP phosphatase (1-16:1, 2-16:1), vacuolar membrane, EC 3.1.3.4, 3.1.3.81
   H2O + 1,2-diacylglycerol 3-diphosphate (1-16:1, 2-16:1) → phosphate + phosphatidate (1-16:1, 2-16:1) + 2 H+  (vacuolar membrane)
   Genes: DPP1
   Evidence: PMID 22345606
   Note: model.S(1658,1899) curated (PR #222)

94. PA kinase (1-16:1, 2-16:1), vacuolar membrane
   phosphatidate (1-16:1, 2-16:1) + H+ + ATP ⇌ ADP + 1,2-diacylglycerol 3-diphosphate (1-16:1, 2-16:1)  (vacuolar membrane)
   Note: model.S(1658,2943) curated (PR #222)

95. DGPP phosphatase (1-18:0, 2-16:1), vacuolar membrane, EC 3.1.3.4, 3.1.3.81
   H2O + 1,2-diacylglycerol 3-diphosphate (1-18:0, 2-16:1) → phosphate + phosphatidate (1-18:0, 2-16:1) + 2 H+  (vacuolar membrane)
   Genes: DPP1
   Evidence: PMID 22345606
   Note: model.S(1658,1900) curated (PR #222)

96. PA kinase (1-18:0, 2-16:1), vacuolar membrane
   phosphatidate (1-18:0, 2-16:1) + H+ + ATP ⇌ ADP + 1,2-diacylglycerol 3-diphosphate (1-18:0, 2-16:1)  (vacuolar membrane)
   Note: model.S(1658,2944) curated (PR #222)

97. DGPP phosphatase (1-18:1, 2-16:1), vacuolar membrane, EC 3.1.3.4, 3.1.3.81
   H2O + 1,2-diacylglycerol 3-diphosphate (1-18:1, 2-16:1) → phosphate + phosphatidate (1-18:1, 2-16:1) + 2 H+  (vacuolar membrane)
   Genes: DPP1
   Evidence: PMID 22345606
   Note: model.S(1658,1901) curated (PR #222)

98. PA kinase (1-18:1, 2-16:1), vacuolar membrane
   phosphatidate (1-18:1, 2-16:1) + H+ + ATP ⇌ ADP + 1,2-diacylglycerol 3-diphosphate (1-18:1, 2-16:1)  (vacuolar membrane)
   Note: model.S(1658,2945) curated (PR #222)

99. DGPP phosphatase (1-16:0, 2-18:1), vacuolar membrane, EC 3.1.3.4, 3.1.3.81
   H2O + 1,2-diacylglycerol 3-diphosphate (1-16:0, 2-18:1) → phosphate + phosphatidate (1-16:0, 2-18:1) + 2 H+  (vacuolar membrane)
   Genes: DPP1
   Evidence: PMID 22345606
   Note: model.S(1658,1902) curated (PR #222)

100. PA kinase (1-16:0, 2-18:1), vacuolar membrane
   phosphatidate (1-16:0, 2-18:1) + H+ + ATP ⇌ ADP + 1,2-diacylglycerol 3-diphosphate (1-16:0, 2-18:1)  (vacuolar membrane)
   Note: model.S(1658,2946) curated (PR #222)

101. DGPP phosphatase (1-16:1, 2-18:1), vacuolar membrane, EC 3.1.3.4, 3.1.3.81
   H2O + 1,2-diacylglycerol 3-diphosphate (1-16:1, 2-18:1) → phosphate + phosphatidate (1-16:1, 2-18:1) + 2 H+  (vacuolar membrane)
   Genes: DPP1
   Evidence: PMID 22345606
   Note: model.S(1658,1903) curated (PR #222)

102. PA kinase (1-16:1, 2-18:1), vacuolar membrane
   phosphatidate (1-16:1, 2-18:1) + H+ + ATP ⇌ ADP + 1,2-diacylglycerol 3-diphosphate (1-16:1, 2-18:1)  (vacuolar membrane)
   Note: model.S(1658,2947) curated (PR #222)

103. DGPP phosphatase (1-18:0, 2-18:1), vacuolar membrane, EC 3.1.3.4, 3.1.3.81
   H2O + 1,2-diacylglycerol 3-diphosphate (1-18:0, 2-18:1) → phosphate + phosphatidate (1-18:0, 2-18:1) + 2 H+  (vacuolar membrane)
   Genes: DPP1
   Evidence: PMID 22345606
   Note: model.S(1658,1904) curated (PR #222)

104. PA kinase (1-18:0, 2-18:1), vacuolar membrane
   phosphatidate (1-18:0, 2-18:1) + H+ + ATP ⇌ ADP + 1,2-diacylglycerol 3-diphosphate (1-18:0, 2-18:1)  (vacuolar membrane)
   Note: model.S(1658,2948) curated (PR #222)

105. DGPP phosphatase (1-18:1, 2-18:1), vacuolar membrane, EC 3.1.3.4, 3.1.3.81
   H2O + 1,2-diacylglycerol 3-diphosphate (1-18:1, 2-18:1) → phosphate + phosphatidate (1-18:1, 2-18:1) + 2 H+  (vacuolar membrane)
   Genes: DPP1
   Evidence: PMID 22345606
   Note: model.S(1658,1905) curated (PR #222)

106. PA kinase (1-18:1, 2-18:1), vacuolar membrane
   phosphatidate (1-18:1, 2-18:1) + H+ + ATP ⇌ ADP + 1,2-diacylglycerol 3-diphosphate (1-18:1, 2-18:1)  (vacuolar membrane)
   Note: model.S(1658,2949) curated (PR #222)

107. DGPP phosphatase (1-16:0, 2-16:1), Golgi membrane, EC 3.1.3.-, 3.1.3.4
   H2O + 1,2-diacylglycerol 3-diphosphate (1-16:0, 2-16:1) → phosphatidate (1-16:0, 2-16:1) + phosphate + 2 H+  (Golgi membrane)
   Genes: LPP1
   Evidence: PMID 22345606
   Note: model.S(1640,1906) curated (PR #222)

108. PA kinase (1-16:0, 2-16:1), Golgi membrane
   phosphatidate (1-16:0, 2-16:1) + H+ + ATP ⇌ ADP + 1,2-diacylglycerol 3-diphosphate (1-16:0, 2-16:1)  (Golgi membrane)
   Note: model.S(1640,2934) curated (PR #222)

109. DGPP phosphatase (1-16:1, 2-16:1), Golgi membrane, EC 3.1.3.-, 3.1.3.4
   H2O + 1,2-diacylglycerol 3-diphosphate (1-16:1, 2-16:1) → phosphate + phosphatidate (1-16:1, 2-16:1) + 2 H+  (Golgi membrane)
   Genes: LPP1
   Evidence: PMID 22345606
   Note: model.S(1640,1907) curated (PR #222)

110. PA kinase (1-16:1, 2-16:1), Golgi membrane
   phosphatidate (1-16:1, 2-16:1) + H+ + ATP ⇌ ADP + 1,2-diacylglycerol 3-diphosphate (1-16:1, 2-16:1)  (Golgi membrane)
   Note: model.S(1640,2935) curated (PR #222)

111. DGPP phosphatase (1-18:0, 2-16:1), Golgi membrane, EC 3.1.3.-, 3.1.3.4
   H2O + 1,2-diacylglycerol 3-diphosphate (1-18:0, 2-16:1) → phosphate + phosphatidate (1-18:0, 2-16:1) + 2 H+  (Golgi membrane)
   Genes: LPP1
   Evidence: PMID 22345606
   Note: model.S(1640,1908) curated (PR #222)

112. PA kinase (1-18:0, 2-16:1), Golgi membrane
   phosphatidate (1-18:0, 2-16:1) + H+ + ATP ⇌ ADP + 1,2-diacylglycerol 3-diphosphate (1-18:0, 2-16:1)  (Golgi membrane)
   Note: model.S(1640,2936) curated (PR #222)

113. DGPP phosphatase (1-18:1, 2-16:1), Golgi membrane, EC 3.1.3.-, 3.1.3.4
   H2O + 1,2-diacylglycerol 3-diphosphate (1-18:1, 2-16:1) → phosphate + phosphatidate (1-18:1, 2-16:1) + 2 H+  (Golgi membrane)
   Genes: LPP1
   Evidence: PMID 22345606
   Note: model.S(1640,1909) curated (PR #222)

114. PA kinase (1-18:1, 2-16:1), Golgi membrane
   phosphatidate (1-18:1, 2-16:1) + H+ + ATP ⇌ ADP + 1,2-diacylglycerol 3-diphosphate (1-18:1, 2-16:1)  (Golgi membrane)
   Note: model.S(1640,2937) curated (PR #222)

115. DGPP phosphatase (1-16:0, 2-18:1), Golgi membrane, EC 3.1.3.-, 3.1.3.4
   H2O + 1,2-diacylglycerol 3-diphosphate (1-16:0, 2-18:1) → phosphate + phosphatidate (1-16:0, 2-18:1) + 2 H+  (Golgi membrane)
   Genes: LPP1
   Evidence: PMID 22345606
   Note: model.S(1640,1910) curated (PR #222)

116. PA kinase (1-16:0, 2-18:1), Golgi membrane
   phosphatidate (1-16:0, 2-18:1) + H+ + ATP ⇌ ADP + 1,2-diacylglycerol 3-diphosphate (1-16:0, 2-18:1)  (Golgi membrane)
   Note: model.S(1640,2938) curated (PR #222)

117. DGPP phosphatase (1-16:1, 2-18:1), Golgi membrane, EC 3.1.3.-, 3.1.3.4
   H2O + 1,2-diacylglycerol 3-diphosphate (1-16:1, 2-18:1) → phosphate + phosphatidate (1-16:1, 2-18:1) + 2 H+  (Golgi membrane)
   Genes: LPP1
   Evidence: PMID 22345606
   Note: model.S(1640,1911) curated (PR #222)

118. PA kinase (1-16:1, 2-18:1), Golgi membrane
   phosphatidate (1-16:1, 2-18:1) + H+ + ATP ⇌ ADP + 1,2-diacylglycerol 3-diphosphate (1-16:1, 2-18:1)  (Golgi membrane)
   Note: model.S(1640,2939) curated (PR #222)

119. DGPP phosphatase (1-18:0, 2-18:1), Golgi membrane, EC 3.1.3.-, 3.1.3.4
   H2O + 1,2-diacylglycerol 3-diphosphate (1-18:0, 2-18:1) → phosphate + phosphatidate (1-18:0, 2-18:1) + 2 H+  (Golgi membrane)
   Genes: LPP1
   Evidence: PMID 22345606
   Note: model.S(1640,1912) curated (PR #222)

120. PA kinase (1-18:0, 2-18:1), Golgi membrane
   phosphatidate (1-18:0, 2-18:1) + H+ + ATP ⇌ ADP + 1,2-diacylglycerol 3-diphosphate (1-18:0, 2-18:1)  (Golgi membrane)
   Note: model.S(1640,2940) curated (PR #222)

121. DGPP phosphatase (1-18:1, 2-18:1), Golgi membrane, EC 3.1.3.-, 3.1.3.4
   H2O + 1,2-diacylglycerol 3-diphosphate (1-18:1, 2-18:1) → phosphate + phosphatidate (1-18:1, 2-18:1) + 2 H+  (Golgi membrane)
   Genes: LPP1
   Evidence: PMID 22345606
   Note: model.S(1640,1913) curated (PR #222)

122. PA kinase (1-18:1, 2-18:1), Golgi membrane
   phosphatidate (1-18:1, 2-18:1) + H+ + ATP ⇌ ADP + 1,2-diacylglycerol 3-diphosphate (1-18:1, 2-18:1)  (Golgi membrane)
   Note: model.S(1640,2941) curated (PR #222)

Subsystem: Glycerolipid metabolism